Organism: Saccharomyces cerevisiae S288C
Source: YMDB

Reactions of these enzymes among the pathway's metabolites
1. PA(14:1(11Z)/14:1(11Z)) + Hydrogen Ion + Cytidine triphosphate => Pyrophosphate + CDP-DG(14:1(11Z)/14:1(11Z)); enzyme: Phosphatidate cytidylyltransferase (CDS1), Phosphatidate cytidylyltransferase, mitochondrial (TAM41)
2. CDP-DG(14:1(11Z)/14:1(11Z)) + Glycerol 3-phosphate => PGP(16:0/16:0) + Hydrogen Ion + Cytidine monophosphate; enzyme: CDP-diacylglycerol--glycerol-3-phosphate 3-phosphatidyltransferase (PGS1)
3. PGP(16:0/16:0) + water => phosphate + PG(16:0/16:0); enzyme: Phosphatidylglycerophosphatase GEP4, mitochondrial (GEP4)
4. PG(16:0/16:0) + CDP-DG(16:1(9Z)/22:1(9Z)) => Cytidine monophosphate + Hydrogen Ion + CL(14:1(11Z)/14:1(11Z)/16:1(9Z)/22:1(9Z)); enzyme: Cardiolipin synthase (CRD1)
5. CL(14:1(11Z)/14:1(11Z)/16:1(9Z)/22:1(9Z)) => 1-MLCL(0:0/16:0/16:0/16:0); enzyme: Cld1p (N1P9W4)
6. 2-MLCL(16:0/16:0/16:0/0:0) => CL(14:1(11Z)/14:1(11Z)/16:1(9Z)/22:1(9Z)); enzyme: Taz1p (N1NWI7)

Proteins
Probable 1-acyl-sn-glycerol-3-phosphate acyltransferase (SLC1, YDL052C, P33333); Glycerol-3-phosphate O-acyltransferase 1 (GPT1, YBL011W, P32784); Glycerol-3-phosphate O-acyltransferase 2 (GPT2, YKR067W, P36148); Lysophospholipid acyltransferase (ALE1, YOR175C, Q08548); CDP-diacylglycerol--glycerol-3-phosphate 3-phosphatidyltransferase (PGS1, YCL004W, P25578); Phosphatidate cytidylyltransferase (CDS1, YBR029C, P38221); Cardiolipin synthase (CRD1, YDL142C, Q07560); Lipase 5 (TGL5, YOR081C, Q12043); Lipase 4 (TGL4, YKR089C, P36165); Phosphatidylglycerophosphatase GEP4, mitochondrial (GEP4, YHR100C, P38812); Taz1p (N1NWI7); Cld1p (N1P9W4); Mitochondrial distribution and morphology protein 35 (MDM35, YKL053C-A, O60200); Mitochondrial distribution and morphology protein 10 (MDM10, YAL010C, P18409); Maintenance of mitochondrial morphology protein 1 (MMM1, YLL006W, P41800); Mitochondrial distribution and morphology protein 34 (MDM34, YGL219C, P53083); Phosphatidate cytidylyltransferase, mitochondrial (TAM41, YGR046W, P53230); Protein UPS1, mitochondrial (UPS1, YLR193C, Q05776); Lysophosphatidic acid:oleoyl-CoA acyltransferase 1 (LOA1, YPR139C, Q06508); Mitochondrial distribution and morphology protein 12 (MDM12, YOL009C, Q92328)

Metabolites
Coenzyme A; Glycerol 3-phosphate; Pyrophosphate; LPA(16:0/0:0); Cytidine triphosphate; Palmityl-CoA; Dihydroxyacetone phosphate; Cytidine monophosphate; NADPH; NADP; hexadec-2-enoyl-CoA; palmitoyl-CoA; hydron; water; phosphate; PA(16:0/16:1(9Z)); CL(14:1(11Z)/14:1(11Z)/16:1(9Z)/22:1(9Z)); 1-MLCL(0:0/16:0/16:0/16:0); 2-MLCL(16:0/16:0/16:0/0:0); CDP-DG(14:1(11Z)/14:1(11Z)); CDP-DG(16:1(9Z)/22:1(9Z)); PA(14:1(11Z)/14:1(11Z)); PGP(16:0/16:0); PG(16:0/16:0); Glycerone phosphate

Pathway: Cardiolipin Biosynthesis CL(14:1(11Z)/14:1(11Z)/16:1(9Z)/22:1(9Z)) (PW009434)